One subsystem of Path2Models BMID000000140796, a genome-scale metabolic model of Synechococcus sp. (strain JA-3-3Ab): 4 reactions and 7 genes.
The model assigns no subsystems; reactions are grouped by the KEGG pathway of their KEGG reaction, so a group may be only a fragment of its pathway. Arrows are two-way because the pipeline did not curate directions.

1. reduced ferredoxin:acetylene oxidoreductase (ATP-hydrolysing), EC 1.18.6.1
   2 H(+) + reduced ferredoxin + H2O + ATP + acetylene ⇌ oxidized ferredoxin + ADP + phosphate + ethene  (intracellular)
   Genes: CYA_1821 or CYA_1823 or CYA_1824 or CYA_1839

2. trans-3-Chloro-2-propene-1-ol:NAD+ oxidoreductase, EC 1.1.1.1
   H(+) + NADH(2-) + trans-3-Chloroallyl aldehyde ⇌ 3-chloroprop-2-en-1-ol + NAD(+)  (intracellular)
   Genes: CYA_0473 or CYA_0992

3. cis-3-chloro-2-propene-1-ol:NAD+ oxidoreductase, EC 1.1.1.1
   H(+) + NADH(2-) + cis-3-Chloroallyl aldehyde ⇌ cis-3-chloroprop-2-en-1-ol + NAD(+)  (intracellular)
   Genes: CYA_0473 or CYA_0992

4. Chloroacetic acid halidohydrolase, EC 3.8.1.10, 3.8.1.2, 3.8.1.3, 3.8.1.9
   H(+) + glycolate + Cl(-) ⇌ chloroacetate + H2O  (intracellular)
   Genes: MetaCyc_GHFX_1196_MONOMER

Subsystem: Chloroalkane and chloroalkene degradation